Glycine, serine, alanine, and threonine metabolism in Streptococcus mutans G123
Subsystem of AGORA2 Streptococcus mutans G123, a genome-scale metabolic model of Streptococcus mutans G123, version 2.01. It holds 13 reactions and 14 genes.

1. aspartate kinase, irreversible (ASPKi)
   L-aspartate + ATP => 4-Phospho-L-aspartate + ADP  (cytosol)
   Genes: 857134.3.552.peg

2. aspartate-semialdehyde dehydrogenase (ASAD), EC 1.2.1.11
   L-Aspartate 4-semialdehyde + Nicotinamide adenine dinucleotide phosphate + hydrogenphosphate <=> 4-Phospho-L-aspartate + proton + Nicotinamide adenine dinucleotide phosphate - reduced  (cytosol)
   Genes: 857134.3.739_2.peg
   MetaNetX MNXR832

3. choline dehydrogenase (CHOLD), EC 1.1.1.-, 1.1.1.1
   Choline + Nicotinamide adenine dinucleotide => betaine aldehyde + proton + Nicotinamide adenine dinucleotide - reduced  (cytosol)
   Genes: SMU61_RS01280 or SMU61_RS00875
   Rhea 33054; KEGG R08557; MetaNetX MNXR96697

4. glycine cleavage complex (GCCb), EC 2.1.2.10
   S-Aminomethyldihydrolipoylprotein + 5,6,7,8-Tetrahydrofolate => Dihydrolipolprotein + 5,10-Methylenetetrahydrofolate + Ammonium  (cytosol)
   Genes: SMU61_RS03855 or WP_002277790.1
   MetaNetX MNXR82977

5. Glycine Hydroxymethyltransferase, Reversible (GHMT2r), EC 2.1.2.1
   L-serine + 5,6,7,8-Tetrahydrofolate <=> Glycine + Water + 5,10-Methylenetetrahydrofolate  (cytosol)
   Genes: 857134.3.239.peg
   Rhea 15484; KEGG R00945; MetaNetX MNXR100142

6. homoserine dehydrogenase (NADH) (HSDx), EC 1.1.1.3
   L-homoserine + Nicotinamide adenine dinucleotide <=> L-Aspartate 4-semialdehyde + proton + Nicotinamide adenine dinucleotide - reduced  (cytosol)
   Genes: 857134.3.718.peg
   MetaNetX MNXR3044

7. homoserine dehydrogenase (NADPH) (HSDy), EC 1.1.1.3
   L-homoserine + Nicotinamide adenine dinucleotide phosphate <=> L-Aspartate 4-semialdehyde + proton + Nicotinamide adenine dinucleotide phosphate - reduced  (cytosol)
   Genes: 857134.3.718.peg
   MetaNetX MNXR3045

8. homoserine kinase (HSK), EC 2.7.1.39
   ATP + L-homoserine => ADP + proton + O-phosphonato-L-homoserine(2-)  (cytosol)
   Genes: 857134.3.719_6.peg
   Rhea 13988; KEGG R01771; MetaNetX MNXR100737

9. Threonine Synthase (THRS), EC 4.2.3.1
   Water + O-phosphonato-L-homoserine(2-) => hydrogenphosphate + L-threonine  (cytosol)
   Genes: 857134.3.385.peg
   KEGG R01466; MetaNetX MNXR104846

10. L-Threonine Deaminase (THRD_L), EC 4.3.1.19
   L-threonine => 2-Oxobutanoate + Ammonium  (cytosol)
   Genes: 857134.3.9_3.peg
   KEGG R00996; MetaNetX MNXR104714

11. 3-Phospho-D-glycerateNAD+ 2-oxidoreductase (PGCDr), EC 1.1.1.95
   3-Phospho-D-glycerate + Nicotinamide adenine dinucleotide <=> 3-phosphonatooxypyruvate(3-) + proton + Nicotinamide adenine dinucleotide - reduced  (cytosol)
   Genes: 857134.3.1617.peg
   MetaNetX MNXR4184

12. Phosphoserine Transaminase (PSERT), EC 2.6.1.52
   3-phosphonatooxypyruvate(3-) + L-glutamate => 2-Oxoglutarate + O-Phospho-L-serine  (cytosol)
   Genes: 857134.3.1620_2.peg
   Rhea 14332; KEGG R04173; MetaNetX MNXR103225

13. Phosphoserine Phosphatase (L-Serine) (PSP_L), EC 3.1.3.3
   Water + O-Phospho-L-serine => hydrogenphosphate + L-serine  (cytosol)
   Genes: 857134.3.635_4.peg
   Rhea 21211; KEGG R00582; MetaNetX MNXR103260

Genes: 857134.3.739_2.peg, 857134.3.552.peg, SMU61_RS01280, SMU61_RS00875, SMU61_RS03855, WP_002277790.1, 857134.3.239.peg, 857134.3.718.peg, 857134.3.719_6.peg, 857134.3.1617.peg, 857134.3.1620_2.peg, 857134.3.635_4.peg, 857134.3.9_3.peg, 857134.3.385.peg